1174 (emmaatlls/git_repository_emma): Sulfur metabolism
Organism: an organism or community that the file does not name
5 reactions and 6 genes.
The model file names no subsystems; reactions are grouped by the subsystem or pathway that their identifiers have in BiGG, VMH, KEGG or MetaCyc, so a group may be only a fragment of its pathway.

- Adenosine 5'-phosphosulfate + Reduced thioredoxin => AMP + 2 H+ + Sulfite + Oxidized thioredoxin in the cytosol. Adenosine 5'-phosphosulfate reductase; (EC 1.8.4.10), encoded by CMLODL_02480 or CMLODL_04594 or CMLODL_04791.
- Adenosine 5'-phosphosulfate + Glutaredoxin (reduced) => AMP + Glutaredoxin (oxidized) + 2 H+ + Sulfite in the cytosol. Adenosine 5  phosphosulfate reductase, encoded by CMLODL_00757.
- Reduced FMN + O2 + Pentanesulfonate => FMN C17H19N4O9P + H2O + H+ + Pentanal + Sulfite in the cytosol. FMNH2 dependent monooxygenase  pentanesulfonate, encoded by CMLODL_02065.
- Reduced FMN + O2 + Taurine => Aminoacetaldehyde + FMN C17H19N4O9P + H2O + H+ + Sulfite in the cytosol. FMNH2 dependent monooxygenase, encoded by CMLODL_02065.
- Aminoacetaldehyde + H2O + NAD+ <=> Glycine + 2 H+ + NADH in the cytosol. Aminoacetaldehyde oxidation, encoded by CMLODL_03476.